Path2Models BMID000000141374: genome-scale metabolic model of Bacillus weihenstephanensis (strain KBAB4)
Generated automatically from KEGG and MetaCyc with the SuBliMinaL Toolbox for the Path2Models project (PMID 24180668). The file also holds 1889 placeholder transport steps without genes, one for each metabolite, which are not listed.

The model has 2002 reactions, 3717 metabolites and 1898 genes. Metabolites by compartment: intracellular 1842, extracellular 1842, biomass 33.
The model assigns no subsystems; reactions are grouped by the KEGG pathway of their KEGG reaction, so a group may be only a fragment of its pathway. Arrows are two-way because the pipeline did not curate directions.

Subsystems (reactions, genes):
- Reactions with no subsystem: 732, 707
- Purine metabolism: 96, 129
- Pyrimidine metabolism: 83, 103
- Arginine and proline metabolism: 60, 111
- Cysteine and methionine metabolism: 51, 94
- Glycolysis / Gluconeogenesis: 47, 101
- Fatty acid biosynthesis: 46, 30
- Pyruvate metabolism: 44, 102
- Amino sugar and nucleotide sugar metabolism: 34, 60
- Glycine, serine and threonine metabolism: 32, 89
- Alanine, aspartate and glutamate metabolism: 32, 73
- Phenylalanine, tyrosine and tryptophan biosynthesis: 31, 43
- Pentose phosphate pathway: 30, 51
- One carbon pool by folate: 29, 27
- Glycerophospholipid metabolism: 29, 43
- Folate biosynthesis: 29, 32
- Carbon fixation pathways in prokaryotes: 28, 71
- Nicotinate and nicotinamide metabolism: 28, 31
- Starch and sucrose metabolism: 27, 35
- Aminoacyl-tRNA biosynthesis: 27, 69
- Citrate cycle (TCA cycle): 26, 46
- Glyoxylate and dicarboxylate metabolism: 26, 42
- Tryptophan metabolism: 26, 32
- Butanoate metabolism: 26, 56
- Methane metabolism: 25, 70
- Propanoate metabolism: 25, 50
- Fatty acid degradation: 25, 42
- Valine, leucine and isoleucine degradation: 24, 37
- Nitrogen metabolism: 24, 40
- Valine, leucine and isoleucine biosynthesis: 24, 29
- Carbon fixation in photosynthetic organisms: 23, 43
- Tyrosine metabolism: 22, 29
- Porphyrin and chlorophyll metabolism: 22, 36
- Ubiquinone and other terpenoid-quinone biosynthesis: 21, 26
- Pantothenate and CoA biosynthesis: 20, 49
- Histidine metabolism: 20, 38
- Phenylalanine metabolism: 20, 40
- Fructose and mannose metabolism: 19, 21
- Fatty acid elongation: 19, 11
- Terpenoid backbone biosynthesis: 18, 28
- Lysine biosynthesis: 18, 35
- Biotin metabolism: 18, 22
- Vitamin B6 metabolism: 16, 11
- Peptidoglycan biosynthesis: 15, 38
- Thiamine metabolism: 15, 19
- Aminobenzoate degradation: 14, 16
- Glycerolipid metabolism: 14, 28
- Galactose metabolism: 13, 21
- Glutathione metabolism: 13, 17
- Lysine degradation: 13, 21
- Selenocompound metabolism: 13, 19
- Riboflavin metabolism: 12, 14
- Inositol phosphate metabolism: 11, 16
- Benzoate degradation: 11, 23
- Sulfur metabolism: 11, 17
- beta-Alanine metabolism: 10, 18
- Biosynthesis of unsaturated fatty acids: 9, 19
- Cyanoamino acid metabolism: 9, 20
- alpha-Linolenic acid metabolism: 9, 6
- D-Glutamine and D-glutamate metabolism: 7, 24
- Xylene degradation: 7, 10
- Streptomycin biosynthesis: 7, 11
- Chloroalkane and chloroalkene degradation: 7, 8
- C5-Branched dibasic acid metabolism: 6, 17
- D-Arginine and D-ornithine metabolism: 6, 2
- Steroid degradation: 6, 0
- Taurine and hypotaurine metabolism: 5, 15
- Tropane, piperidine and pyridine alkaloid biosynthesis: 5, 6
- Bisphenol degradation: 5, 3
- Polycyclic aromatic hydrocarbon degradation: 5, 3
- Pentose and glucuronate interconversions: 4, 18
- Glucosinolate biosynthesis: 4, 6
- Geraniol degradation: 4, 4
- Styrene degradation: 4, 8
- Phosphonate and phosphinate metabolism: 4, 6
- D-Alanine metabolism: 4, 21
- Polyketide sugar unit biosynthesis: 4, 8
- Lipoic acid metabolism: 4, 4
- Limonene and pinene degradation: 4, 6
- Sesquiterpenoid and triterpenoid biosynthesis: 4, 2
- Ascorbate and aldarate metabolism: 3, 11
- Synthesis and degradation of ketone bodies: 3, 7
- Biosynthesis of siderophore group nonribosomal peptides: 3, 8
- Isoquinoline alkaloid biosynthesis: 3, 5
- Butirosin and neomycin biosynthesis: 3, 5
- Arachidonic acid metabolism: 3, 2
- Chlorocyclohexane and chlorobenzene degradation: 3, 3
- Nitrotoluene degradation: 3, 1
- Sphingolipid metabolism: 3, 2
- Retinol metabolism: 3, 4
- Penicillin and cephalosporin biosynthesis: 2, 5
- Novobiocin biosynthesis: 2, 5
- Caprolactam degradation: 2, 3
- Dioxin degradation: 2, 9
- Toluene degradation: 2, 4
- Naphthalene degradation: 2, 2
- Primary bile acid biosynthesis: 2, 2
- Ether lipid metabolism: 2, 1
- Phenylpropanoid biosynthesis: 2, 1
- Isoflavonoid biosynthesis: 2, 1
- Atrazine degradation: 2, 3
- Benzoxazinoid biosynthesis: 1, 3
- Biosynthesis of vancomycin group antibiotics: 1, 2
- Tetracycline biosynthesis: 1, 7
- Aflatoxin biosynthesis: 1, 7
- Ethylbenzene degradation: 1, 2
- Zeatin biosynthesis: 1, 1
- Stilbenoid, diarylheptanoid and gingerol biosynthesis: 1, 2
- Biosynthesis of ansamycins: 1, 1
- Steroid biosynthesis: 1, 1
- Linoleic acid metabolism: 1, 4
- Biosynthesis of type II polyketide products: 1, 2
- Insect hormone biosynthesis: 1, 0

Biomass reaction BIOMASS_REACTION: glycine + L-tyrosine zwitterion + L-aspartate(1-) + L-lysinium(1+) + L-threonine zwitterion + L-isoleucine zwitterion + L-leucine zwitterion + L-valine zwitterion + L-argininium(1+) + L-asparagine zwitterion + glutamate(1-) + L-glutamine zwitterion + L-proline + L-histidine zwitterion + L-alanine zwitterion + L-serine + L-cysteine zwitterion + L-methionine zwitterion + L-phenylalanine + L-tryptophan zwitterion + AMP + GMP(3-) + CMP + UMP(2-) + dAMP + dGMP(2-) + dCMP(2-) + dTMP + glycogen + ATP => ADP + phosphate + biomass